One subsystem of P1_A10 (Mvgnu/glyclact), a genome-scale metabolic model of an organism or community that the file does not name: 8 reactions and 2 genes.
The model file names no subsystems; reactions are grouped by the subsystem or pathway that their identifiers have in BiGG, VMH, KEGG or MetaCyc, so a group may be only a fragment of its pathway.

1. 2 Methylprop 2 enoyl CoA  2 Methylbut 2 enoyl CoA, EC 4.2.1.17
   Trans-2-Methylbut-2-enoyl-CoA + H2O -> (S)-3-Hydroxy-2-methylbutyryl-CoA  (cytosol)

2. 3 hydroxyacyl CoA dehydrogenase  2 Methylacetoacetyl CoA, EC 1.1.1.178, 1.1.1.35
   (S)-3-Hydroxy-2-methylbutyryl-CoA + NAD+ <-> 2-Methyl-3-acetoacetyl-CoA + H+ + NADH  (cytosol)
   Genes: BGGIACJH_02334

3. 2-Methylacetyl-CoA thiolase, EC 2.3.1.16, 2.3.1.9
   2-Methyl-3-acetoacetyl-CoA + CoA -> Acetyl-CoA + Propanoyl-CoA  (cytosol)

4. R02661
   FAD + Isobutyryl-CoA <-> 2-Methylprop-2-enoyl-CoA + FADH2  (cytosol)

5. 3-hydroxyacyl-CoA dehydratase (3-hydroxyisobutyryl-CoA) (mitochondria), EC 4.2.1.17
   2-Methylprop-2-enoyl-CoA + H2O -> (S)-3-Hydroxyisobutyryl-CoA  (cytosol)

6. MCTC_1
   3-Methylbut-2-enoyl-CoA + ATP + Bicarbonate -> 3-Methylglutaconyl-CoA + ADP + Phosphate + H+  (cytosol)
   Genes: BGGIACJH_00595

7. Methylglutaconyl-CoA hydratase, EC 4.2.1.18
   3-Methylglutaconyl-CoA + H2O <-> Hydroxymethylglutaryl CoA  (cytosol)

8. 2-oxoisovalerate dehydrogenase (acylating; 3-methyl-2-oxopentanoate), EC 1.2.1.25
   (S)-3-Methyl-2-oxopentanoate + CoA + NAD+ -> 2-Methylbutanoyl-CoA + CO2 + NADH  (cytosol)

Subsystem: Valine, leucine and isoleucine degradation